Valine, leucine and isoleucine biosynthesis,C5-Branched dibasic acid metabolism,2-Oxocarboxylic acid metabolism, in Arabidopsis thaliana
Subsystem of ArabidopsisCoreModel (emilpaulitz/PCM), a genome-scale metabolic model of Arabidopsis thaliana. It holds 4 reactions and 3 genes.

- 2 H+ + CO2 + NADH + 2-Oxobutanoate <-> NAD+ + D-erythro-3-Methylmalate in the chloroplast. (2R,3S)-3-methylmalate:NAD+ oxidoreductase (EC 1.1.1.85), encoded by IMD3 or IMD2 or IMD1.
- H2O + H+ + Pyruvate + [FA0705] CoA 2:0 [Acetyl coenzyme A] -> CoA + (R)-2-Methylmalate in the chloroplast. rxn05109 (EC 2.3.3.21), no gene assigned. Evidence and GPR from Uniprot or BRENDA
- (R)-2-Methylmalate -> H2O + 2-Methylmaleate in the chloroplast. (R)-2-methylmalate hydro-lyase (2-methylmaleate-forming) (EC 4.2.1.35), no gene assigned. Evidence and GPR from Uniprot or BRENDA
- H2O + 2-Methylmaleate -> D-erythro-3-Methylmalate in the chloroplast. 2-methylmaleate hydratase; (EC 4.2.1.35), no gene assigned. Evidence and GPR from Uniprot or BRENDA

Genes: IMD3, IMD2, IMD1